One subsystem of Model Exported from COBRA Toolbox (emilpaulitz/PCM), a genome-scale metabolic model of an organism or community that the file does not name: 4 reactions and 4 genes.

1. L-glutamine amidohydrolase, EC 1.4.7.1, 2.6.1.85, 6.3.4.2, 6.3.5.5
   H2O, water + Glutamine + 2.9523 prot_G00474 => Glutamate + Ammonia  (chloroplast)
   Genes: ATBla_1_2G28310

2. L-glutamine amidohydrolase, EC 1.4.7.1, 2.6.1.85, 6.3.4.2, 6.3.5.5
   H2O, water + Glutamine + 5.08203 prot_G00470 => Glutamate + Ammonia  (chloroplast)
   Genes: ATBla_1_2G40390

3. L-glutamine amidohydrolase, EC 1.4.7.1, 2.6.1.85, 6.3.4.2, 6.3.5.5
   H2O, water + Glutamine + 5.05549 prot_G01511 => Glutamate + Ammonia  (chloroplast)
   Genes: ATBla_1_5G13020

4. L-glutamine amidohydrolase, EC 1.4.7.1, 2.6.1.85, 6.3.4.2, 6.3.5.5
   H2O, water + Glutamine + 6.92661 prot_G01282 => Glutamate + Ammonia  (chloroplast)
   Genes: ATBla_1_5G52220

Subsystem: MetaCyc:L-glutamine degradation I